One subsystem of Generated by homology with MetaCyc database (JunGeng/Microbiota-D3), a genome-scale metabolic model of Streptococcus thermophilus JIM 8232: 3 reactions and 2 genes.

1. formate--tetrahydrofolate ligase;formate:tetrahydrofolate ligase;formyltetrahydrofolate synthetase;formate:tetrahydropteroylpolyglutamate ligase;formate-tetrahydrofolate ligase, EC 6.3.4.3
   ATP + formate + H4PteGlun ⇌ ADP + FORMYL-THF-GLU-N + phosphate  (system)
   Genes: WP_014621438.1

2. methenyl tetrahydrofolate cyclohydrolase;methenyltetrahydrofolate cyclohydrolase;5,10-methenyltetrahydrofolate 5-hydrolase (decyclizing);5,10-methenyl-tetrahydropteroyl-[gamma-Glu] 5-hydrolase (decyclizing), EC 3.5.4.9
   5-10-METHENYL-THF-GLU-N + H2O ⇌ FORMYL-THF-GLU-N + H+  (system)
   Genes: WP_014621350.1

3. NADP-dependent methylene tetrahydrofolate dehydrogenase;NADP+-dependent methylenetetrahydrofolate dehydrogenase;NADP-dependent methylenetetrahydrofolate dehydrogenase;5,10-methylenetetrahydrofolate:NADP+ oxidoreductase, EC 1.5.1.5
   (-)CH2H4folate + NADP+ ⇌ 5-10-METHENYL-THF-GLU-N + NADPH  (system)
   Genes: WP_014621350.1

Genes: WP_014621438.1, WP_014621350.1

Subsystem: formate assimilation into 5,10-methylenetetrahydrofolate